EMBL GEMs Acaryochloris marina MBIC11017: Citric Acid Cycle
Organism: Acaryochloris marina MBIC11017
5 reactions and 7 genes.
The model file names no subsystems; reactions are grouped by the subsystem or pathway that their identifiers have in BiGG, VMH, KEGG or MetaCyc, so a group may be only a fragment of its pathway.

- Fumarate + H2O <=> L-Malate in the cytosol. Fumarase (EC 4.2.1.2), encoded by WP_012161957.1.
- L-Malate + NAD+ <=> H+ + NADH + Oxaloacetate in the cytosol. Malate dehydrogenase (EC 1.1.1.37), encoded by WP_012163059.1 or WP_012165263.1 or WP_041659551.1.
- Acetyl-CoA + H2O + Oxaloacetate => Citrate + CoA + H+ in the cytosol. Citrate synthase (EC 2.3.3.3), encoded by WP_012162651.1.
- Citrate <=> Isocitrate in the cytosol. Aconitase (EC 4.2.1.3), encoded by WP_041660812.1.
- Isocitrate + NADP+ <=> 2-Oxoglutarate + CO2 + NADPH in the cytosol. Isocitrate dehydrogenase (NADP) (EC 1.1.1.42), encoded by WP_012165913.1.

Genes: WP_041660812.1, WP_012162651.1, WP_012161957.1, WP_012165913.1, WP_012163059.1, WP_012165263.1, WP_041659551.1